De Novo Triacylglycerol Biosynthesis TG(22:0/14:0/18:2(9Z,12Z)) (PW154728)

Organism: Bos taurus
Category: Metabolic
Propagated by homology from PW020363

Summary
A triglyceride (TG, triacylglycerol, TAG, or triacylglyceride) is an ester derived from glycerol and three fatty acids. Triglycerides are the main constituents of body fat in humans and other animals, as well as vegetable fat. They are also present in the blood to enable the bidirectional transference of adipose fat and blood glucose from the liver, and are a major component of human skin oils. (Wikipedia) De novo biosynthesis of triglycerides is also known as the phosphatidic acid pathway, and it is mainly associated with the liver and adipose tissue. All membrane-localized enzymes are coloured dark green in the image. First, dihydroxyacetone phosphate (or glycerone phosphate) from glycolysis is used by the cytosolic enzyme glycerol-3-phosphate dehydrogenase [NAD(+)] to synthesize sn-glycerol 3-phosphate. Second, the mitochondrial outer membrane enzyme glycerol-3-phosphate acyltransferase esterifies an acyl-group to the sn-1 position of sn-glycerol 3-phosphate to form 1-acyl-sn-glycerol 3-phosphate (lysophosphatidic acid or LPA). The next three steps are localized to the endoplasmic reticulum membrane. The enzyme 1-acyl-sn-glycerol-3-phosphate acyltransferase converts LPA into phosphatidic acid (1,2-diacyl-sn-glycerol 3-phosphate) by esterifying an acyl-group to the sn-2 position of the glycerol backbone. Next, magnesium-dependent phosphatidate phosphatase catalyzes the conversion of phosphatidic acid into diacylglycerol. Last, the enzyme diacylglycerol O-acyltransferase synthesizes triacylglycerol from diacylglycerol and a fatty acyl-CoA.

Proteins
Glycerol-3-phosphate dehydrogenase [NAD(+)], cytoplasmic (GPD1, Q5EA88)

Metabolites
Coenzyme A; DG(22:0/14:0/0:0); Dihydroxyacetone phosphate; Docosanoyl-CoA; Glycerol 3-phosphate; Hydrogen Ion; Linoleoyl-CoA; LysoPA(22:0/0:0); NAD; NADH; PA(22:0/14:0); Phosphate; Tetradecanoyl-CoA ; TG(22:0/14:0/18:2(9Z,12Z)); Water

Reactions among these elements
1. Dihydroxyacetone phosphate + NADH => Glycerol 3-phosphate + NAD; catalyst: Glycerol-3-phosphate dehydrogenase [NAD(+)], cytoplasmic (GPD1)
2. Docosanoyl-CoA + Glycerol 3-phosphate => Coenzyme A + LysoPA(22:0/0:0); catalyst: Glycerol-3-phosphate acyltransferase (GNPAT)
3. LysoPA(22:0/0:0) + Tetradecanoyl-CoA  => Coenzyme A + PA(22:0/14:0); catalyst: 1-Acyl-sn-glycerol-3-phosphate acyltransferase (AGPAT1)
4. PA(22:0/14:0) + Water => DG(22:0/14:0/0:0) + Phosphate; catalyst: Phosphatidate phosphatase
5. DG(22:0/14:0/0:0) + Linoleoyl-CoA => TG(22:0/14:0/18:2(9Z,12Z)) + Coenzyme A; catalyst: Diacylglycerol O-acyltransferase